Pyrimidine catabolism in Streptococcus pneumoniae CDC1873 00
Subsystem of AGORA2 Streptococcus pneumoniae CDC1873 00, a genome-scale metabolic model of Streptococcus pneumoniae CDC1873 00, version 2.01. It holds 7 reactions and 8 genes.

reaction | equation | compartment | EC | gene rule | PMID
DCMPDA: DCMP Deaminase | dCMP + H2O + H+ <-> dUMP + Ammonium | cytosol | 3.5.4.12 | SP187300_RS14605 | -
DCYTD: Deoxycytidine Deaminase | Deoxycytidine + H2O + H+ -> Deoxyuridine + Ammonium | cytosol | 3.5.4.5 | SP187300_RS14095 | -
DHORDnad: NAD dependent dihydoorotic acid dehydrogenase | (S)-dihydroorotate + NAD+ -> H+ + NADH + Orotate | cytosol | - | 453362.4.457_10.peg or 453362.4.458_11.peg or 453362.4.459_11.peg | -
DUTPDP: DUTP Diphosphatase | dUTP + H2O -> dUMP + H+ + Diphosphate | cytosol | 3.6.1.-, 3.6.1.23, 3.6.1.9 | SP187300_RS09565 | -
CYTD: Cytidine Deaminase | Cytidine + H2O + H+ -> Ammonium + Uridine | cytosol | 3.5.4.5 | SP187300_RS14095 | -
PYNP2r: Pyrimidine-Nucleoside Phosphorylase (Uracil) | phosphate + Uridine <-> alpha-D-Ribose 1-phosphate + uracil | cytosol | 2.4.2.2, 2.4.2.3 | SP187300_RS14105 or SP187300_RS09355 | -
PYNP1r: pyrimidine nucleoside phosphorylase cytosine | cytosine + alpha-D-Ribose 1-phosphate <-> Cytidine + phosphate | cytosol | 2.4.2.2 | SP187300_RS14105 | -